Cholesterol metabolism in Escherichia coli KTE101
Subsystem of AGORA2 Escherichia coli KTE101, a genome-scale metabolic model of Escherichia coli KTE101, version 2.01. It holds 4 reactions and 3 genes.

1. Dimethylallyltranstransferase, EC 2.5.1.1
   Dimethylallyl diphosphate + Isopentenyl diphosphate → Geranyl diphosphate + Diphosphate  (cytosol)
   Genes: A1WM_RS04920 and A1WM_RS12790 and unknown genes

2. Geranyltranstransferase, EC 2.5.1.10
   Geranyl diphosphate + Isopentenyl diphosphate → Farnesyl diphosphate + Diphosphate  (cytosol)
   Genes: (A1WM_RS04920 and A1WM_RS12790 and unknown genes or A1WM_RS04920

3. Farnesyltranstransferase, EC 2.5.1.29
   Farnesyl diphosphate + Isopentenyl diphosphate → 2-trans,6-trans,10-trans-geranylgeranyl diphosphate(3-) + Diphosphate  (cytosol)
   Genes: A1WM_RS12790

4. Farnesyltranstransferase (Trans, Trans, Cis-Geranylgeranyl Diphosphate-Generating), EC 2.5.1.-
   Farnesyl diphosphate + Isopentenyl diphosphate → Diphosphate + trans,trans,cis-Geranylgeranyl diphosphate  (cytosol)
   Genes: A1WM_RS05950